NparisiiERTm3 (maureencarey/paradigm), a genome-scale metabolic model of an organism or community that the file does not name: subsystems with one or two reactions
The model file names no subsystems; reactions are grouped by the subsystem or pathway that their identifiers have in BiGG, VMH, KEGG or MetaCyc, so a group may be only a fragment of its pathway.

- ATP + H2O → ADP + H+ + Phosphate in the cytoplasm. Nucleoside-triphosphatase (ATP) (EC 3.6.3.3, 3.6.3.38, 3.6.3.28, 3.6.3.21, 3.6.3.32, 3.6.3.34, 3.6.3.31, 3.6.3.20, 3.6.3.47, 3.6.3.41, 3.6.4.3, 3.6.4.7, 3.6.3.51, 3.6.4.1, 3.6.4.11, 3.6.3.6, 3.6.3.26, 3.6.3.7, 3.6.3.4, 3.6.3.49, 3.6.4.6, 3.6.4.9, 3.6.3.11, 3.6.1.3, 3.6.3.22, 3.6.3.5, 3.6.3.29, 3.6.3.18, 3.6.3.42, 3.6.3.17, 3.6.3.44, 3.6.3.19, 3.6.3.2, 3.6.3.25, 3.6.3.14, 3.6.4.8, 3.6.3.43, 3.6.3.30, 3.6.3.23, 3.6.3.8, 3.6.3.37, 3.6.3.15, 3.6.3.48, 3.6.3.36, 3.6.3.12, 3.6.4.4, 3.6.3.27, 3.6.3.24, 3.6.3.52, 3.6.3.1, 3.6.4.5, 3.6.3.54, 3.6.3.39, 3.6.1.8, 3.6.4.13, 3.6.3.10, 3.6.3.16, 3.6.1.15, 3.6.1.5, 3.6.4.2, 3.6.3.33, 3.6.3.50, 3.6.3.35, 3.6.4.12, 3.6.3.9, 3.6.3.40, 3.6.4.10, 3.6.3.53, 3.6.3.46), encoded by NEQG_02344-t26_1-p1 or NEQG_01702-t26_1-p1 or NEQG_00463-t26_1-p1 or NEQG_00398-t26_1-p1 or NEQG_01290-t26_1-p1.
- ATP + H2O → ADP + H+ + Phosphate in the cytoplasm. ATP maintenance requirement (EC 3.6.3.3, 3.6.3.38, 3.6.3.28, 3.6.3.21, 3.6.3.32, 3.6.3.34, 3.6.3.31, 3.6.3.20, 3.6.3.47, 3.6.3.41, 3.6.4.3, 3.6.4.7, 3.6.3.51, 3.6.4.1, 3.6.4.11, 3.6.3.6, 3.6.3.26, 3.6.3.7, 3.6.3.4, 3.6.3.49, 3.6.4.6, 3.6.4.9, 3.6.3.11, 3.6.1.3, 3.6.3.22, 3.6.3.5, 3.6.3.29, 3.6.3.18, 3.6.3.42, 3.6.3.17, 3.6.3.44, 3.6.3.19, 3.6.3.2, 3.6.3.25, 3.6.3.14, 3.6.4.8, 3.6.3.43, 3.6.3.30, 3.6.3.23, 3.6.3.8, 3.6.3.37, 3.6.3.15, 3.6.3.48, 3.6.3.36, 3.6.3.12, 3.6.4.4, 3.6.3.27, 3.6.3.24, 3.6.3.52, 3.6.3.1, 3.6.4.5, 3.6.3.54, 3.6.3.39, 3.6.1.8, 3.6.4.13, 3.6.3.10, 3.6.3.16, 3.6.1.15, 3.6.1.5, 3.6.4.2, 3.6.3.33, 3.6.3.50, 3.6.3.35, 3.6.4.12, 3.6.3.9, 3.6.3.40, 3.6.4.10, 3.6.3.53, 3.6.3.46), encoded by NEQG_00463 or NEQG_00519 or NEQG_01290 or NEQG_01555 or NEQG_01623.
Subsystem: Biomass and maintenance functions

- H2O + 5,10-Methenyltetrahydrofolate → 5-Formyltetrahydrofolate + H+ in the cytoplasm. Tetrahydrofolate aminomethyltransferase (EC 2.1.2.10), encoded by NEQG_01970-t26_1-p1.
Subsystem: Folate Metabolism

- Acetyl-CoA + D-Glucosamine 6-phosphate → N-Acetyl-D-glucosamine 6-phosphate + CoA + H+ in the cytoplasm. N acetylglucosamine 6 phosphate synthase (EC 2.3.1.4), encoded by NEQG_01269.
- N-Acetyl-D-glucosamine 6-phosphate → N-Acetyl-D-glucosamine 1-phosphate in the cytoplasm. Phosphoacetylglucosamine mutase (EC 5.4.2.3), encoded by NEQG_01988-t26_1-p1.
Subsystem: Aminosugars metabolism

- 2 N Formyl L tyrosine + H+ + NADPH → N N bisformyl dityrosine + NADP+ in the cytoplasm. N formyltyrosine oxidase, encoded by NEQG_01786-t26_1-p1.
- Anthranilate + 5-Phospho-alpha-D-ribose 1-diphosphate → Diphosphate + N-(5-Phospho-D-ribosyl)anthranilate in the cytoplasm. Anthranilate phosphoribosyltransferase (EC 2.4.2.18), encoded by NEQG_00445.
Subsystem: Tyrosine, Tryptophan, and Phenylalanine Metabolism

- CTP + Glycerol 3-phosphate + H+ → CDPglycerol + Diphosphate in the cytoplasm. Glycerol-3-phosphate cytidylyltransferase (EC 2.7.7.39), encoded by NEQG_00621-t26_1-p1.
Subsystem: Teichoic acid biosynthesis

- H+ + Lipoamide + Pyruvate → S-Acetyldihydrolipoamide + CO2 in the cytoplasm. Pyruvate dehydrogenase (lipoamide) (EC 1.2.4.1), encoded by NEQG_01316-t26_1-p1 or NEQG_01950-t26_1-p1.
Subsystem: Gluconeogenesis

- CTP + H+ + Phosphatidic acid Hp specific → CDP-Diacylglycerol Hp specific + Diphosphate in the cytoplasm. DASYN HP (EC 2.7.7.41), encoded by NEQG_02396-t26_1-p1.
Subsystem: Glycerolipid Synthesis

- Reduced adrenal ferredoxin + 2 NADP+ → Oxidized adrenal ferredoxin + 2 NADPH in the cytoplasm. FRDO2r (EC 1.18.1.6), encoded by NEQG_01261-t26_1-p1.
- Reduced adrenal ferredoxin + 2 NAD+ → Oxidized adrenal ferredoxin + 2 NADH in the cytoplasm. FRDO3r, encoded by NEQG_01261-t26_1-p1.
Subsystem: Redox Metabolism

- Farnesyl diphosphate + 7 Isopentenyl diphosphate → All trans Decaprenyl diphosphate + 7 Diphosphate in the cytoplasm. Decaprenyl synthase (EC 2.5.1.91), encoded by NEQG_01474-t26_1-p1.
- All trans Decaprenyl diphosphate + Isopentenyl diphosphate → Diphosphate + Undecaprenyl diphosphate in the cytoplasm. Undecaprenyl-diphosphate synthase, encoded by NEQG_01474-t26_1-p1.
Subsystem: Polyprenyl Metabolism

- Ferricytochrome b5 → Ferrocytochrome b5 in the cytoplasm. Ferrocytochrome b5 recycle, cytosol, encoded by NEQG_00397-t26_1-p1.
Subsystem: Cofactor recycling

- D-Glucosamine 6-phosphate + H2O → Beta-D-Fructose 6-phosphate + Ammonium in the cytoplasm. D-glucosamine-6-phosphate aminohydrolase (ketol isomerizing) (EC 3.5.99.6), encoded by NEQG_00819-t26_1-p1.
- Beta-D-Fructose 6-phosphate + L-Glutamine → D-Glucosamine 6-phosphate + L-Glutamate in the cytoplasm. L-glutamine:D-fructose-6-phosphate isomerase (deaminating) (EC 2.6.1.16), encoded by NEQG_02177-t26_1-p1.
Subsystem: Amino sugar and nucleotide sugar metabolism

- ATP + CoA + Octadecanoate (n-C18:0) → AMP + Diphosphate + Stearyl CoA n C180CoA in the cytoplasm. Fatty acid  CoA ligase  octadecanoate (EC 6.2.1.3), encoded by NEQG_01943-t26_1-p1.
- ATP + CoA + Tetradecanoate (n-C14:0) → AMP + Diphosphate + Tetradecanoyl-CoA (n-C14:0CoA) in the cytoplasm. Fatty acid  CoA ligase  tetradecanoate, encoded by NEQG_01943-t26_1-p1.
Subsystem: Fatty Acid Degradation

- Acetyl-CoA + ATP + Bicarbonate → ADP + H+ + Malonyl CoA + Phosphate in the cytoplasm. Acetyl-CoA carboxylase (EC 6.4.1.2), encoded by NEQG_02262-t26_1-p1 or NEQG_02261.
Subsystem: Membrane Lipid Metabolism

- 2 H+ + 2 Superoxide anion → Hydrogen peroxide + O2 in the cytoplasm. Superoxide dismutase (EC 1.15.1.1), encoded by NEQG_00088-t26_1-p1.
Subsystem: ROS Detoxification

- Ergosta 5 7 24 28 trienol + H+ + NADPH + O2 → Ergosta 5 7 22 24 28 tetraen 3beta ol + 2 H2O + NADP+ in the cytoplasm. C 22 sterol desaturase  NADP, encoded by NEQG_01786-t26_1-p1.
- 0.01 Ergosterol + 0.655 Hexadecenoyl-CoA (n-C16:1CoA) + 0.01 Hexacosanoyl CoA n C260CoA + 0.27 Octadecenoyl-CoA (n-C18:1CoA) + 0.02 Palmitoyl-CoA (n-C16:0CoA) + 0.03 Stearoyl-CoA (n-C18:0CoA) + 0.015 Tetradecanoyl-CoA (n-C14:0CoA) → CoA + 0.01 Ergosterol ester yeast specific in the cytoplasm. Acyl CoAergosterol acyltransferase  yeast specific, encoded by NEQG_01135-t26_1-p1.
Subsystem: Sterol Metabolism

- DCMP + H2O + H+ → DUMP + Ammonium in the cytoplasm. DCMP deaminase (EC 3.5.4.12), encoded by NEQG_00738-t26_1-p1.
- H2O + UTP → H+ + Phosphate + UDP in the cytoplasm. Nucleoside-triphosphatase (UTP) (EC 3.1.3.2, 3.6.1.5, 3.6.1.39, 3.6.1.15), encoded by NEQG_02344-t26_1-p1.
Subsystem: Pyrimidine metabolism

- 2 5 diamino 6 ribitylamino 4 3H pyrimidinone 5 phosphate + H2O + H+ → 5-Amino-6-(5'-phosphoribitylamino)uracil + Ammonium in the cytoplasm. 2 5 diamino 6 ribitylamino 4 3H  pyrimidinone 5  phosphate deaminase, encoded by NEQG_01896-t26_1-p1.
Subsystem: Riboflavin metabolism

- ATP + CoA + Octadecadienoate n C182 → AMP + Octadecynoyl CoA n C182CoA + Diphosphate in the cytoplasm. Fatty acid  CoA ligase  octadecynoate, encoded by NEQG_01943-t26_1-p1.
Subsystem: Fatty acid biosynthesis

- ATP [cytoplasm] + H2O [cytoplasm] + Ornithine [extracellular] → ADP [cytoplasm] + H+ [cytoplasm] + Ornithine [cytoplasm] + Phosphate [cytoplasm]. Ornithine transport via ABC system (EC 3.6.3.21), encoded by NEQG_02078-t26_1-p1.
Subsystem: ORN transport

- H2O + Trehalose → 2 D-Glucose in the extracellular. Alpha,alpha-trehalase (EC 3.2.1.28), encoded by NEQG_00513-t26_1-p1.
- Alpha-D-glucose 6 phosphate + UDPglucose → H+ + Alpha,alpha'-Trehalose 6-phosphate + UDP in the cytoplasm. UDPglucose:D-glucose-6-phosphate 1-alpha-D-glucosyltransferase (EC 2.4.1.15), encoded by NEQG_01381-t26_1-p1.
Subsystem: Starch and sucrose metabolism

- L-Arabinose + H+ + NADPH → L Arabinitol + NADP+ in the cytoplasm. Arabinose reductase (EC 1.1.1.2, 1.1.1.21), encoded by NEQG_02593-t26_1-p1.
Subsystem: Carbohydrates and related molecules

- 3 H2O + Hydrogen sulfide + 3 NADP+ → 4 H+ + 3 NADPH + Sulfite in the cytoplasm. Sulfite reductase  NADPH2 (EC 1.8.1.2), encoded by NEQG_01739-t26_1-p1.
Subsystem: Phosphate and sulfur

- L-Serine + 5,6,7,8-Tetrahydrofolate → Glycine + H2O + 5,10-Methylenetetrahydrofolate in the cytoplasm. Glycine hydroxymethyltransferase, reversible (EC 2.1.2.1), encoded by NEQG_01970-t26_1-p1.
Subsystem: Glycine and Serine Metabolism

- H2O + (R)-S-Lactoylglutathione → Reduced glutathione + H+ + D-Lactate in the cytoplasm. Hydroxyacylglutathione hydrolase (EC 3.1.2.6), encoded by NEQG_02638-t26_1-p1.
- H+ + Methylglyoxal + NADPH → Acetol cytosol + NADP+ in the cytoplasm. Aldose reductase (methylglyoxal) (EC 1.1.1.-), encoded by NEQG_02593-t26_1-p1.
Subsystem: Methylglyoxal Metabolism

- Glycylpeptide + Tetradecanoyl-CoA (n-C14:0CoA) → CoA + N Tetradecanoylglycylpeptide in the cytoplasm. Glycylpeptide N tetradecanoyltransferase (EC 2.3.1.97), encoded by NEQG_01249-t26_1-p1.
Subsystem: Other Amino Acid Metabolism

- GTP + H+ + D-Mannose 1-phosphate → GDP-D-mannose + Diphosphate in the cytoplasm. Mannose 1 phosphate guanylyltransferase (EC 2.7.7.13), encoded by NEQG_01955-t26_1-p1.
- D-Fructose 1-phosphate → Dihydroxyacetone phosphate + D-Glyceraldehyde in the cytoplasm. D Fructose 1 phosphate D glyceraldehyde 3 phosphate lyase (EC 4.1.2.13), encoded by NEQG_02449.
Subsystem: Fructose and mannose metabolism

- H2O + 0.005 Phosphatidylcholine yeast specific → 0.02 Decanoate (n-C10:0) + 0.06 Dodecanoate (n-C12:0) + 0.5 Sn-Glycero-3-phosphocholine + H+ + 0.27 Hexadecanoate (n-C16:0) + 0.17 Hexadecenoate (n-C16:1) + 0.05 Octadecanoate (n-C18:0) + 0.24 Octadecenoate (n-C18:1) + 0.09 Octadecadienoate n C182 + 0.1 Tetradecanoate (n-C14:0) in the cytoplasm. Phospholipase B  phosphatidylcholine   yeast specific, encoded by NEQG_01081-t26_1-p1.
Subsystem: Phospholipid Metabolism

- 4-Hydroxybenzoate + All-trans-Octaprenyl diphosphate (5 repeating units) → 3 Hexaprenyl 4 hydroxybenzoate + Diphosphate in the cytoplasm. HBZOPT6, encoded by NEQG_01474-t26_1-p1.
- 2-Octaprenyl-6-hydroxyphenol (5 repeating units) + S-Adenosyl-L-methionine → 2-Octaprenyl-6-methoxyphenol (5 repeating units) + S-Adenosyl-L-homocysteine + H+ in the cytoplasm. OHPHM6n, encoded by NEQG_00351-t26_1-p1.
Subsystem: Quinone Biosynthesis

- (R)-3-Hydroxybutanoate + NAD+ → Acetoacetate + H+ + NADH in the cytoplasm. 3-HYDROXYBUTYRATE-DEHYDROGENASE-RXN (EC 1.1.1.30), encoded by NEQG_01001-t26_1-p1.
Subsystem: Butanoate metabolism

- Folate + H+ + NADPH → 7,8-Dihydrofolate + NADP+ in the cytoplasm. Folate reductase (EC 1.5.1.3), encoded by NEQG_00636-t26_1-p1.
- 7,8-Dihydrofolate + H+ + NADH → NAD+ + 5,6,7,8-Tetrahydrofolate in the cytoplasm. Dihydrofolate reductase (NAD+) (EC 1.5.1.3), encoded by NEQG_00636-t26_1-p1.
Subsystem: One carbon pool by folate

- H2O + L-Prolinylglycine → Glycine + L-Proline in the cytoplasm. Aminopeptidase (pro-gly), encoded by NEQG_00949-t26_1-p1.
- H2O + Ubiquinone 6 + Spermidine → 1 3 Diaminopropane + 4-Aminobutanal + Ubiquinol 6 in the cytoplasm. Deoxyhypusine synthase  cytosolicmitochondrial, encoded by NEQG_01012-t26_1-p1.
Subsystem: Arginine and proline metabolism

- H2O + Diphosphate → H+ + 2 Phosphate in the cytoplasm. Inorganic diphosphatase (EC 3.6.1.1), encoded by NEQG_02064-t26_1-p1.
- CO2 + H2O + Phosphoenolpyruvate → H+ + Oxaloacetate + Phosphate in the cytoplasm. Phosphoenolpyruvate carboxylase (EC 4.1.1.31), no gene assigned.
Subsystem: Anaplerotic Reactions

- ATP + Biotin + H+ → Biotinyl 5 AMP + Diphosphate in the cytoplasm. Biotin acetyl CoA carboxylase ligase (EC 6.3.4.11, 6.3.4.15, 6.3.4.10, 6.3.4.9, 6.2.1.11), encoded by NEQG_00303-t26_1-p1.
Subsystem: Biotin metabolism

- 3-Methyl-2-oxobutanoate + H+ + Lipoamide → S-(2-Methylpropanoyl)-dihydrolipoamide + CO2 in the cytoplasm. 3-Methyl-2-oxobutanoate:lipoamide oxidoreductase(decarboxylating and acceptor-2-methylpropanoylating) (EC 1.2.4.4), encoded by NEQG_01950-t26_1-p1.
Subsystem: Valine, leucine, and isoleucine metabolism

- (S)-3-Methyl-2-oxopentanoate + H+ + Lipoamide → S-(2-Methylbutanoyl)-dihydrolipoamide + CO2 in the cytoplasm. 3-Methyl-2-oxopentanoate:lipoamide oxidoreductase(decarboxylating and acceptor-2-methylpropanoylating) (EC 1.2.4.4), encoded by NEQG_01950-t26_1-p1.
Subsystem: Lipid Metabolism

- Dihydrolipoamide + NAD+ → H+ + Lipoamide + NADH in the cytoplasm. Pyruvate dehydrogenase (dihydrolipoamide dehydrogenase) reversible (EC 1.8.1.4), encoded by NEQG_01316-t26_1-p1.
Subsystem: TCA cycle

- 2 H+ + Alpha-D-Ribose 5-phosphate + Uracil → H2O + Pseudouridine 5 phosphate C9H11N2O9P in the cytoplasm. Pseudouridylate synthase, encoded by NEQG_01896-t26_1-p1.
Subsystem: Translation

- FAD + Glycerol 3-phosphate → Dihydroxyacetone phosphate + FADH2 in the cytoplasm. Glycerol-3-phosphate dehydrogenase (FAD) (EC 1.1.5.3, 1.1.99.5), encoded by NEQG_00829-t26_1-p1.
Subsystem: Central Metabolism

- 2 Ferrocytochrome b5 + 2 H+ + O2 + Stearoyl-CoA (n-C18:0CoA) → 2 Ferricytochrome b5 + 2 H2O + (9Z)-octadecenoyl-coa in the cytoplasm. Stearoyl-CoA delta9-desaturase (EC 1.14.19.1), encoded by NEQG_00397-t26_1-p1.
Subsystem: Biosynthesis of unsaturated fatty acids

- H2O + Se-Adenosylselenohomocysteine → Adenosine + H+ + Selenohomocysteine in the cytoplasm. Se-Adenosylselenohomocysteine hydrolase (EC 3.3.1.1), encoded by NEQG_00534-t26_1-p1.
- 6 Reduced ferredoxin + Selenite → 6 Oxidized ferredoxin + 3 H2O + 6 H+ + Selenide in the cytoplasm. Selenite:ferredoxin oxidoreductase, cytosol (EC 1.8.7.1), no gene assigned.
Subsystem: Selenoamino acid metabolism

- R Acetoin + CoA + NAD+ → Acetaldehyde + Acetyl-CoA + H+ + NADH in the cytoplasm. Acetoin dehydrogenase, encoded by (NEQG_01316-t26_1-p1 and NEQG_01950-t26_1-p1) or NEQG_01197-t26_1-p1.
Subsystem: Alternate Carbon, Butanediol Metabolism

- H2O + Nicotinate D-ribonucleotide → Nicotinate D-ribonucleoside + Phosphate in the cytoplasm. 5'-nucleotidase (EC 3.1.3.5, 3.1.3.-), encoded by NEQG_00079.
Subsystem: NAD Metabolism

- H2O + UDP-D-glucuronate → D-Glucuronate + H+ + UDP in the cytoplasm. UDP-glucuronate glucuronohydrolase (EC 2.4.1.17), encoded by NEQG_00195.
Subsystem: Pentose and glucuronate interconversions

- CoA + H2O → 2 H+ + Pantetheine 4'-phosphate + Adenosine 3',5'-bisphosphate in the cytoplasm. Acyl Carrier Protein Synthase (EC 3.6.1.-), encoded by NEQG_00564 or NEQG_00985 or NEQG_01190 or NEQG_01928 or NEQG_02385.
Subsystem: Vitamins and Cofactor Biosynthesis

- Isocitrate + NADP+ → Oxalatosuccinate(3-) + H+ + NADPH in the cytoplasm. Isocitrate:NADP+ oxidoreductase (decarboxylating) Citrate cycle (TCA cycle) EC:1.1.1.42, encoded by NEQG_00940.
Subsystem: Citrate cycle (TCA cycle)

- 4 Fe2+ + 4 H+ + O2 → 4 Iron (Fe3+) + 2 H2O in the extracellular. Fe(II):oxygen oxidoreductase Porphyrin and chlorophyll metabolism EC:1.16.3.1, encoded by NEQG_00943.
- Heme O C49H56FeN4O5 + NADH + O2 → H2O + Heme A C49H55FeN4O6 + NAD+ in the cytoplasm. Heme O monooxygenase  mitochondrial, encoded by NEQG_00319-t26_1-p1 and NEQG_01261-t26_1-p1.
Subsystem: Porphyrin and chlorophyll metabolism

- 4 Fe2+ + 4 H+ + O2 → 4 Iron (Fe3+) + 2 H2O in the cytoplasm. Ferroxidase (EC 1.16.3.1), encoded by NEQG_00943.
Subsystem: Inorganic Ion Transport and Metabolism

- L 2 Aminoadipate 6 semialdehyde + L-Glutamate + H+ + NADPH → H2O + NADP+ + L Saccharopine in the cytoplasm. Saccharopine dehydrogenase  NADP  L glutamate forming (EC 1.5.1.10, 1.5.1.9), encoded by NEQG_01844.
Subsystem: Threonine and Lysine Metabolism

- 2,5-Diaminopyrimidine nucleoside triphosphate + 4 H+ → 2,5-Diamino-6-(5-triphosphoryl-3,4-trihydroxy-2-oxopentyl)- amino-4-oxopyrimidine in the cytoplasm. GTP 7,8-8,9-dihydrolase Folate biosynthesis EC:3.5.4.16, encoded by NEQG_02331.
Subsystem: TETRAHYDROBIOPTERIN METABOLISM

- L-Asparagine + H2O → L-Aspartate + Ammonium in the extracellular. L asparaginase  extracellular (EC 3.5.1.1, 3.5.5.4, 3.5.1.38), encoded by NEQG_02462.
Subsystem: Asparagine metabolism

- Reduced glutathione + H2O → Cys Gly + L-Glutamate in the extracellular. Gamma glutamyltransferase (EC 3.4.19.13), no gene assigned.
Subsystem: Amino acids and related molecules

- ATP [cytoplasm] + H2O [cytoplasm] + Sucrose [extracellular] → ADP [cytoplasm] + H+ [cytoplasm] + Phosphate [cytoplasm] + Sucrose [cytoplasm]. Sucrose transport in via ABC transport, no gene assigned.
Subsystem: SUC transport

- ATP + CoA + Decanoate (n-C10:0) → AMP + Decanoyl-CoA (n-C10:0CoA) + Diphosphate in the cytoplasm. Butyrate Coenzyme A Ligase, no gene assigned.
Subsystem: Fatty acid synthesis

- L-Arginine [extracellular] + ATP [cytoplasm] + H2O [cytoplasm] → ADP [cytoplasm] + L-Arginine [cytoplasm] + H+ [cytoplasm] + Phosphate [cytoplasm]. L-arginine transport via ABC system (EC 3.6.3.21), no gene assigned.
- ATP [cytoplasm] + H2O [cytoplasm] + L-Lysine [extracellular] → ADP [cytoplasm] + H+ [cytoplasm] + L-Lysine [cytoplasm] + Phosphate [cytoplasm]. L-lysine transport via ABC system (EC 3.6.3.21), no gene assigned.
Subsystem: ATP-driven transport

- H+ + Pyruvate + Thiamine diphosphate → 2-(alpha-Hydroxyethyl)thiamine diphosphate + CO2 in the cytoplasm. Acetolactate synthase (step 1), no gene assigned.
Subsystem: Glycolysis/Gluconeogensis/Butanoate metabolism

- 2 Reduced ferredoxin → 2 Oxidized ferredoxin + Hydrogen + 2 H+ in the cytoplasm. (FeFe)-hydrogenase, cytoplasm (EC 1.12.7.2, 1.12.99.-), no gene assigned.
Subsystem: Pyruvate metabolism;Glyoxylate metabolism

- H2O + NADP+ + L Saccharopine → L 2 Aminoadipate 6 semialdehyde + L-Glutamate + H+ + NADPH in the cytoplasm. Saccharopine dehydrogenase (NAD, L-glutamate forming), mitochondrial (EC 1.5.1.10, 1.5.1.9), encoded by NEQG_01844.
Subsystem: Lysine metabolism

- Alpha-Carotene + H+ + NADPH + O2 → Alpha-Cryptoxanthin + H2O + NADP+ in the cytoplasm. Alpha-carotene hydroxylase (alpha-cryptoxanthin forming), encoded by NEQG_02262-t26_1-p1.
- H+ + NADPH + O2 + Zeinoxanthin → H2O + Lutein + NADP+ in the cytoplasm. Zeinoxanthin hydroxylase (EC 1.14.99.45), encoded by NEQG_02262-t26_1-p1.
Subsystem: Carotenoid biosynthesis

- ATP [cytoplasm] + H2O [cytoplasm] + Urea CH4N2O [extracellular] → ADP [cytoplasm] + H+ [cytoplasm] + Phosphate [cytoplasm] + Urea CH4N2O [cytoplasm]. Urea transport via ABC system (periplasm), encoded by NEQG_02078-t26_1-p1.
Subsystem: Transport, ABC system

- H2O + Two disacharide linked murein units, tripeptide crosslinked tripeptide (A2pm->A2pm) (middle of chain) → Two linked disacharide tripeptide murein units (uncrosslinked, middle of chain) in the extracellular. Murein L,D-endopeptidase (murein3px3p) (periplasm), encoded by NEQG_00909-t26_1-p1.
- H2O + Two disacharide linked murein units, pentapeptide corsslinked tripeptide (A2pm->A2pm) (middle of chain) → Two linked disacharide pentapeptide and tripeptide murein units (uncrosslinked, middle of chain) in the extracellular. Murein L,D-endopeptidase (murein5px3p) (periplasm), encoded by NEQG_00909-t26_1-p1.
Subsystem: Murein Recycling

- 2-(alpha-Hydroxyethyl)thiamine diphosphate + Lipoamide → S-Acetyldihydrolipoamide + Thiamine diphosphate in the cytoplasm. Pyruvate dehydrogenase (lipoamide), chloroplast irreversible (EC 1.2.4.1), encoded by NEQG_01316-t26_1-p1 and NEQG_01950-t26_1-p1.
Subsystem: Glycolysis / Gluconeogenesis;Alanine and aspartate metabolism

- Anthranilate + 5-Phospho-alpha-D-ribose 1-diphosphate → H+ + Diphosphate + N-(5-Phospho-D-ribosyl)anthranilate in the cytoplasm. N-(5-Phospho-D-ribosyl)anthranilate:pyrophosphate phosphoribosyl-transferase (EC 2.4.2.18), encoded by NEQG_00445.
Subsystem: Phenylalanine, tyrosine and tryptophan biosynthesis

- Dihydroxyacetone phosphate + D-Erythrose 4-phosphate → Sedoheptulose 1,7-bisphosphate in the cytoplasm. Sedoheptulose 1,7-bisphosphate D-glyceraldehyde-3-phosphate-lyase (EC 4.1.2.13), encoded by NEQG_02449-t26_1-p1.
Subsystem: Carbon fixation

- L-Asparagine + H2O + H+ → L-Aspartate + Ammonium in the cytoplasm. Asparaginase (EC 3.5.1.1, 3.5.5.4, 3.5.1.38), encoded by NEQG_02462.
Subsystem: Alanine and aspartate metabolism;Nitrogen metabolism

- Acetyl-CoA + H2O + Oxaloacetate → Citrate + CoA + H+ in the cytoplasm. Citrate synthase (EC 2.3.3.16, 2.3.3.1, 2.3.3.3), no gene assigned.
- Fumarate + H2O → L-Malate in the cytoplasm. Fumarase (EC 4.2.1.2), no gene assigned.
Subsystem: Citric Acid Cycle

- 2 H2O + Ammonium + 0.5 O2 + Pyridoxal → 2 Hydrogen peroxide + Pyridoxamine in the cytoplasm. Pyridoxal oxidase (EC 1.4.3.5), no gene assigned.
Subsystem: Pyridoxine Metabolism

- 2 Ferrocytochrome c C42H50FeN8O6S2 [cytoplasm] + 6 H+ [cytoplasm] + 0.5 O2 [cytoplasm] → 2 Ferricytochrome c C42H50FeN8O6S2 [cytoplasm] + H2O [cytoplasm] + 4 H+ [extracellular]. Cytochrome c oxidase  He   2 (EC 1.9.3.1), no gene assigned.
- 2 Ferricytochrome c C42H50FeN8O6S2 [cytoplasm] + H+ [cytoplasm] + Menaquinol 7 [cytoplasm] → 2 Ferrocytochrome c C42H50FeN8O6S2 [cytoplasm] + 3 H+ [extracellular] + Menaquinone 7 [cytoplasm]. Cytochrome c reductase  menaquinol 7 3 protons, no gene assigned.
Subsystem: Membrane bioenergetics

- H2O + O2 + Pyridoxamine → Hydrogen peroxide + Ammonium + Pyridoxal in the cytoplasm. Pyridoxamine:oxygen oxidoreductase (deaminating) (EC 1.4.3.5), no gene assigned.
- Pyridoxamine + Pyruvate → L-Alanine + Pyridoxal in the cytoplasm. Pyridoxamine-pyruvic transaminase, no gene assigned.
Subsystem: Vitamin B6 metabolism

- CoA + 2 Oxidized ferredoxin + 3 H+ + Pyruvate → Acetyl-CoA + CO2 + 2 Reduced ferredoxin in the cytoplasm. Pyruvate synthase (EC 1.2.7.1, 1.2.7.11), no gene assigned.
Subsystem: Pyruvate metabolism;CO2 fixation

- H2O + O2 + Sulfite → Hydrogen peroxide + H+ + Sulfate in the cytoplasm. Sulfite oxidase (EC 1.8.3.1), no gene assigned.
Subsystem: Sulfur metabolism

- Beta-1,3/1,4-glucan (Barley, n=6, Glc beta1->3,4 Glc) + 5 H2O → 6 D-Glucose in the cytoplasm. Glucan hydrolysis by beta-1,4- and beta-1,3 glucosidase, no gene assigned.
- Beta-1,3/1,4-glucan (Barley, n=1500, Glc beta1->3,4 Glc) + 249 H2O → 250 Beta-1,3/1,4-glucan (Barley, n=6, Glc beta1->3,4 Glc) in the extracellular. Glucan hydrolysis by beta-1,4- and beta-1,3 glucosidase, no gene assigned.
Subsystem: Glucan Metabolism

- L-Malate + NADP+ → H+ + NADPH + Oxaloacetate in the cytoplasm. MDHy (EC 1.1.1.299, 1.1.1.82), no gene assigned.
Subsystem: Vitamins & Cofactor Biosynthesis

- 6 Reduced ferredoxin + 7 H+ + Sulfite → 6 Oxidized ferredoxin + 3 H2O + Hydrogen sulfide in the cytoplasm. Ferredoxin-sulfite reductase, no gene assigned.
Subsystem: Amino acid metabolism: Cysteine and Methionine metabolism